Nucleotide Metabolism in Enterococcus massiliensis AM1
Subsystem of EMBL GEMs Enterococcus massiliensis AM1, a genome-scale metabolic model of Enterococcus massiliensis AM1. It holds 4 reactions and 4 genes.
The model file names no subsystems; reactions are grouped by the subsystem or pathway that their identifiers have in BiGG, VMH, KEGG or MetaCyc, so a group may be only a fragment of its pathway.

reaction | equation | compartment | EC | gene rule | PMID
Adenylate kinase (Inorganic triphosphate) | AMP + Inorganic triphosphate <=> ADP + Diphosphate | cytosol | 2.7.4.3 | WP_048603329.1 | -
CMP deaminase | CMP + H+ + H2O => Ammonium + UMP | cytosol | 3.5.4.12 | WP_048602947.1 | -
CTP synthase  NH3 | ATP + Ammonium + UTP => ADP + CTP + 2 H+ + Phosphate | cytosol | 6.3.4.2 | WP_048604701.1 | -
5-Methylcytosine aminohydrolase | H+ + H2O + 5-Methylcytosine <=> Ammonium + Thymine | cytosol | 3.5.4.1 | WP_048604204.1 | -

Genes: WP_048603329.1, WP_048602947.1, WP_048604701.1, WP_048604204.1